A KEGG organism pathway
Organism: Acinetobacter sp. LF10 (Prokaryotes > Bacteria > other Gammaproteobacteria > Acinetobacter)
Projected from a reference pathway through KEGG orthologs, so not all of it need apply to this organism.
Only part of this genome's gene assignments is listed here.

Reactions:
D-Fructose 1,6-bisphosphate => D-Fructose 6-phosphate. D-Fructose 1,6-bisphosphate + H2O <=> D-Fructose 6-phosphate + Orthophosphate (R00762, EC 3.1.3.11). Catalysed by fructose-1,6-bisphosphatase I: ACN19N_10520.
D-Glyceraldehyde 3-phosphate <=> Glycerone phosphate (R01015, EC 5.3.1.1). Catalysed by triosephosphate isomerase (TIM): tpiA (ACN19N_14025).

This pathway is Fructose and mannose metabolism - Acinetobacter sp. LF10.
KEGG pathway aclf00051
Class: Metabolism > Carbohydrate metabolism
